Pathway: Porphyrin metabolism - Streptococcus pneumoniae G54 (serotype 19F)
KEGG pathway spx00860
Organism: Streptococcus pneumoniae G54 (serotype 19F) (Prokaryotes > Bacteria > Bacilli > Streptococcus)
Projected from a reference pathway through KEGG orthologs, so not all of it need apply to this organism.
Class: Metabolism > Metabolism of cofactors and vitamins

Porphyrins are a group of chemical compounds with the backbone ring structure consisting of four linked pyrrole units. Metal complexes of porphyrins, as well as those of corrinoids with the one-carbon shorter ring structure, play important biological roles. They include iron-containing heme, magnesium-containing chlorophyll, nickel-containing coenzyme F430 and cobalt-containing cobamide (such as vitamin B12 coenzyme) as shown in this map.

Reactions:
- Protoporphyrin => Heme. Protoporphyrin + Fe2+ <=> Heme + 2 H+ (R00310, EC 4.98.1.1). Catalysed by protoporphyrin/coproporphyrin ferrochelatase: hemH (SPG_0935).
- Coproporphyrin III => Fe-coproporphyrin III. Fe-coproporphyrin III + 2 H+ <=> Coproporphyrin III + Fe2+ (R11329, EC 4.99.1.9). Catalysed by protoporphyrin/coproporphyrin ferrochelatase: hemH.
